# Metabolic pathways - Vidua chalybeata (village indigobird) (part 1 of 8)
KEGG pathway vcha01100
Organism: Vidua chalybeata (village indigobird) (Eukaryotes > Animals > Birds > Passeriformes)
Genes are placed on KEGG's reference pathway by orthology. The organism may not use every step.
Only part of this genome's gene assignments is listed here.
Class: Pathway map

[Fatty acid biosynthesis, elongation (module M00083, complete in this genome)]
1. Acetyl-[acyl-carrier protein] + Malonyl-[acyl-carrier protein] <=> Acetoacetyl-[acp]. Acetyl-[acyl-carrier protein] + Malonyl-[acyl-carrier protein] <=> Acetoacetyl-[acp] + CO2 + Acyl-carrier protein (R04355, EC 2.3.1.179, 2.3.1.85). Catalysed by fatty acid synthase, animal type: FASN (128797801); 3-oxoacyl-[acyl-carrier-protein] synthase II: OXSM (128789665).
2. Acetoacetyl-[acp] <=> (3R)-3-Hydroxybutanoyl-[acyl-carrier protein]. (3R)-3-Hydroxybutanoyl-[acyl-carrier protein] + NADP+ <=> Acetoacetyl-[acp] + NADPH + H+ (R04533, EC 2.3.1.85). Catalysed by fatty acid synthase, animal type: FASN.
3. (3R)-3-Hydroxybutanoyl-[acyl-carrier protein] <=> But-2-enoyl-[acyl-carrier protein]. (3R)-3-Hydroxybutanoyl-[acyl-carrier protein] <=> But-2-enoyl-[acyl-carrier protein] + H2O (R04428, EC 2.3.1.85, 4.2.1.-). Catalysed by fatty acid synthase, animal type: FASN; 3-hydroxyacyl-thioester dehydratase, animal type: HTD2 (128794211).
4. But-2-enoyl-[acyl-carrier protein] <=> Butyryl-[acp]. Butyryl-[acp] + NADP+ <=> But-2-enoyl-[acyl-carrier protein] + NADPH + H+ (R04430, EC 2.3.1.85, 1.3.1.-). Catalysed by fatty acid synthase, animal type: FASN; mitochondrial enoyl-[acyl-carrier protein] reductase / trans-2-enoyl-CoA reductase: MECR (128799955).
5. Butyryl-[acp] + Malonyl-[acyl-carrier protein] <=> 3-Oxohexanoyl-[acp]. Butyryl-[acp] + Malonyl-[acyl-carrier protein] <=> 3-Oxohexanoyl-[acp] + CO2 + Acyl-carrier protein (R04952, EC 2.3.1.179, 2.3.1.85). Catalysed by fatty acid synthase, animal type: FASN; 3-oxoacyl-[acyl-carrier-protein] synthase II: OXSM.
6. 3-Oxohexanoyl-[acp] <=> (3R)-3-Hydroxyhexanoyl-[acyl-carrier protein]. (3R)-3-Hydroxyhexanoyl-[acyl-carrier protein] + NADP+ <=> 3-Oxohexanoyl-[acp] + NADPH + H+ (R04953, EC 2.3.1.85). Catalysed by fatty acid synthase, animal type: FASN.
7. (3R)-3-Hydroxyhexanoyl-[acyl-carrier protein] <=> trans-Hex-2-enoyl-[acp]. (3R)-3-Hydroxyhexanoyl-[acyl-carrier protein] <=> trans-Hex-2-enoyl-[acp] + H2O (R04954, EC 2.3.1.85, 4.2.1.-). Catalysed by fatty acid synthase, animal type: FASN; 3-hydroxyacyl-thioester dehydratase, animal type: HTD2.
8. trans-Hex-2-enoyl-[acp] <=> Hexanoyl-[acp]. Hexanoyl-[acp] + NADP+ <=> trans-Hex-2-enoyl-[acp] + NADPH + H+ (R04956, EC 2.3.1.85, 1.3.1.-). Catalysed by fatty acid synthase, animal type: FASN; mitochondrial enoyl-[acyl-carrier protein] reductase / trans-2-enoyl-CoA reductase: MECR.
9. Hexanoyl-[acp] + Malonyl-[acyl-carrier protein] <=> 3-Oxooctanoyl-[acp]. Hexanoyl-[acp] + Malonyl-[acyl-carrier protein] <=> 3-Oxooctanoyl-[acp] + CO2 + Acyl-carrier protein (R04957, EC 2.3.1.179, 2.3.1.85). Catalysed by fatty acid synthase, animal type: FASN; 3-oxoacyl-[acyl-carrier-protein] synthase II: OXSM.
10. 3-Oxooctanoyl-[acp] <=> (3R)-3-Hydroxyoctanoyl-[acyl-carrier protein]. (3R)-3-Hydroxyoctanoyl-[acyl-carrier protein] + NADP+ <=> 3-Oxooctanoyl-[acp] + NADPH + H+ (R04536, EC 2.3.1.85). Catalysed by fatty acid synthase, animal type: FASN.
11. (3R)-3-Hydroxyoctanoyl-[acyl-carrier protein] <=> trans-Oct-2-enoyl-[acp]. (3R)-3-Hydroxyoctanoyl-[acyl-carrier protein] <=> trans-Oct-2-enoyl-[acp] + H2O (R04537, EC 2.3.1.85, 4.2.1.-). Catalysed by fatty acid synthase, animal type: FASN; 3-hydroxyacyl-thioester dehydratase, animal type: HTD2.
12. trans-Oct-2-enoyl-[acp] <=> Octanoyl-[acp]. Octanoyl-[acp] + NADP+ <=> trans-Oct-2-enoyl-[acp] + NADPH + H+ (R04959, EC 2.3.1.85, 1.3.1.-). Catalysed by fatty acid synthase, animal type: FASN; mitochondrial enoyl-[acyl-carrier protein] reductase / trans-2-enoyl-CoA reductase: MECR.
13. Octanoyl-[acp] + Malonyl-[acyl-carrier protein] <=> 3-Oxodecanoyl-[acp]. Octanoyl-[acp] + Malonyl-[acyl-carrier protein] <=> 3-Oxodecanoyl-[acp] + CO2 + Acyl-carrier protein (R04960, EC 2.3.1.179, 2.3.1.85). Catalysed by fatty acid synthase, animal type: FASN; 3-oxoacyl-[acyl-carrier-protein] synthase II: OXSM.
14. 3-Oxodecanoyl-[acp] <=> (3R)-3-Hydroxydecanoyl-[acyl-carrier protein]. (3R)-3-Hydroxydecanoyl-[acyl-carrier protein] + NADP+ <=> 3-Oxodecanoyl-[acp] + NADPH (R04534, EC 2.3.1.85). Catalysed by fatty acid synthase, animal type: FASN.
15. (3R)-3-Hydroxydecanoyl-[acyl-carrier protein] <=> trans-Dec-2-enoyl-[acp]. (3R)-3-Hydroxydecanoyl-[acyl-carrier protein] <=> trans-Dec-2-enoyl-[acp] + H2O (R04535, EC 2.3.1.85, 4.2.1.-). Catalysed by fatty acid synthase, animal type: FASN; 3-hydroxyacyl-thioester dehydratase, animal type: HTD2.
16. trans-Dec-2-enoyl-[acp] <=> Decanoyl-[acp]. Decanoyl-[acp] + NADP+ <=> trans-Dec-2-enoyl-[acp] + NADPH + H+ (R04962, EC 2.3.1.85, 1.3.1.-). Catalysed by fatty acid synthase, animal type: FASN; mitochondrial enoyl-[acyl-carrier protein] reductase / trans-2-enoyl-CoA reductase: MECR.
17. Decanoyl-[acp] + Malonyl-[acyl-carrier protein] <=> 3-Oxododecanoyl-[acp]. Decanoyl-[acp] + Malonyl-[acyl-carrier protein] <=> 3-Oxododecanoyl-[acp] + CO2 + Acyl-carrier protein (R04963, EC 2.3.1.179, 2.3.1.85). Catalysed by fatty acid synthase, animal type: FASN; 3-oxoacyl-[acyl-carrier-protein] synthase II: OXSM.
18. 3-Oxododecanoyl-[acp] <=> (3R)-3-Hydroxydodecanoyl-[acyl-carrier protein]. (3R)-3-Hydroxydodecanoyl-[acyl-carrier protein] + NADP+ <=> 3-Oxododecanoyl-[acp] + NADPH + H+ (R04964, EC 2.3.1.85). Catalysed by fatty acid synthase, animal type: FASN.
19. (3R)-3-Hydroxydodecanoyl-[acyl-carrier protein] <=> trans-Dodec-2-enoyl-[acp]. (3R)-3-Hydroxydodecanoyl-[acyl-carrier protein] <=> trans-Dodec-2-enoyl-[acp] + H2O (R04965, EC 2.3.1.85, 4.2.1.-). Catalysed by fatty acid synthase, animal type: FASN; 3-hydroxyacyl-thioester dehydratase, animal type: HTD2.
20. trans-Dodec-2-enoyl-[acp] <=> Dodecanoyl-[acyl-carrier protein]. Dodecanoyl-[acyl-carrier protein] + NADP+ <=> trans-Dodec-2-enoyl-[acp] + NADPH + H+ (R04725, EC 2.3.1.85, 1.3.1.-). Catalysed by fatty acid synthase, animal type: FASN; mitochondrial enoyl-[acyl-carrier protein] reductase / trans-2-enoyl-CoA reductase: MECR.
21. Dodecanoyl-[acyl-carrier protein] + Malonyl-[acyl-carrier protein] <=> 3-Oxotetradecanoyl-[acp]. Dodecanoyl-[acyl-carrier protein] + Malonyl-[acyl-carrier protein] <=> 3-Oxotetradecanoyl-[acp] + CO2 + Acyl-carrier protein (R04726, EC 2.3.1.179, 2.3.1.85). Catalysed by fatty acid synthase, animal type: FASN; 3-oxoacyl-[acyl-carrier-protein] synthase II: OXSM.
22. 3-Oxotetradecanoyl-[acp] <=> (3R)-3-Hydroxytetradecanoyl-[acyl-carrier protein]. (3R)-3-Hydroxytetradecanoyl-[acyl-carrier protein] + NADP+ <=> 3-Oxotetradecanoyl-[acp] + NADPH + H+ (R04566, EC 2.3.1.85). Catalysed by fatty acid synthase, animal type: FASN.
23. (3R)-3-Hydroxytetradecanoyl-[acyl-carrier protein] <=> trans-Tetradec-2-enoyl-[acp]. (3R)-3-Hydroxytetradecanoyl-[acyl-carrier protein] <=> trans-Tetradec-2-enoyl-[acp] + H2O (R04568, EC 2.3.1.85, 4.2.1.-). Catalysed by fatty acid synthase, animal type: FASN; 3-hydroxyacyl-thioester dehydratase, animal type: HTD2.
24. trans-Tetradec-2-enoyl-[acp] <=> Tetradecanoyl-[acp]. Tetradecanoyl-[acp] + NADP+ <=> trans-Tetradec-2-enoyl-[acp] + NADPH + H+ (R04967, EC 2.3.1.85, 1.3.1.-). Catalysed by fatty acid synthase, animal type: FASN; mitochondrial enoyl-[acyl-carrier protein] reductase / trans-2-enoyl-CoA reductase: MECR.
25. Tetradecanoyl-[acp] + Malonyl-[acyl-carrier protein] <=> 3-Oxohexadecanoyl-[acp]. Tetradecanoyl-[acp] + Malonyl-[acyl-carrier protein] <=> 3-Oxohexadecanoyl-[acp] + CO2 + Acyl-carrier protein (R04968, EC 2.3.1.179, 2.3.1.85). Catalysed by fatty acid synthase, animal type: FASN; 3-oxoacyl-[acyl-carrier-protein] synthase II: OXSM.
26. 3-Oxohexadecanoyl-[acp] <=> (3R)-3-Hydroxypalmitoyl-[acyl-carrier protein]. (3R)-3-Hydroxypalmitoyl-[acyl-carrier protein] + NADP+ <=> 3-Oxohexadecanoyl-[acp] + NADPH + H+ (R04543, EC 2.3.1.85). Catalysed by fatty acid synthase, animal type: FASN.
27. (3R)-3-Hydroxypalmitoyl-[acyl-carrier protein] <=> trans-Hexadec-2-enoyl-[acp]. (3R)-3-Hydroxypalmitoyl-[acyl-carrier protein] <=> trans-Hexadec-2-enoyl-[acp] + H2O (R04544, EC 2.3.1.85, 4.2.1.-). Catalysed by fatty acid synthase, animal type: FASN; 3-hydroxyacyl-thioester dehydratase, animal type: HTD2.
28. trans-Hexadec-2-enoyl-[acp] <=> Hexadecanoyl-[acp]. Hexadecanoyl-[acp] + NADP+ <=> trans-Hexadec-2-enoyl-[acp] + NADPH + H+ (R04970, EC 2.3.1.85, 1.3.1.-). Catalysed by fatty acid synthase, animal type: FASN; mitochondrial enoyl-[acyl-carrier protein] reductase / trans-2-enoyl-CoA reductase: MECR.

[beta-Oxidation (module M00087, complete in this genome)]
1. Palmitoyl-CoA <=> trans-Hexadec-2-enoyl-CoA. Palmitoyl-CoA + FAD <=> trans-Hexadec-2-enoyl-CoA + FADH2 (R01279, EC 1.3.3.6, 1.3.8.7, 1.3.8.8). Catalysed by acyl-CoA oxidase: ACOX3 (128786791), ACOX1 (128797783); acyl-CoA dehydrogenase: 128782727, ACADM (128792560); long-chain-acyl-CoA dehydrogenase: ACADL (128790363).
2. trans-Hexadec-2-enoyl-CoA <=> (S)-3-Hydroxyhexadecanoyl-CoA. (S)-3-Hydroxyhexadecanoyl-CoA <=> trans-Hexadec-2-enoyl-CoA + H2O (R04738, EC 4.2.1.17). Catalysed by enoyl-CoA hydratase: ECHS1 (128791609); enoyl-CoA hydratase / 3-hydroxyacyl-CoA dehydrogenase / 3,2-trans-enoyl-CoA isomerase: EHHADH (128793183); enoyl-CoA hydratase / long-chain 3-hydroxyacyl-CoA dehydrogenase: HADHA (128785154).
3. (S)-3-Hydroxyhexadecanoyl-CoA <=> 3-Oxopalmitoyl-CoA. (S)-3-Hydroxyhexadecanoyl-CoA + NAD+ <=> 3-Oxopalmitoyl-CoA + NADH + H+ (R04737, EC 1.1.1.211, 1.1.1.35). Catalysed by 3-hydroxyacyl-CoA dehydrogenase: HADH (128787391); enoyl-CoA hydratase / 3-hydroxyacyl-CoA dehydrogenase / 3,2-trans-enoyl-CoA isomerase: EHHADH; enoyl-CoA hydratase / long-chain 3-hydroxyacyl-CoA dehydrogenase: HADHA.
4. 3-Oxopalmitoyl-CoA <=> Tetradecanoyl-CoA + Acetyl-CoA. Tetradecanoyl-CoA + Acetyl-CoA <=> CoA + 3-Oxopalmitoyl-CoA (R03991, EC 2.3.1.16). Catalysed by acetyl-CoA acyltransferase 2: ACAA2 (128782151); acetyl-CoA acyltransferase: HADHB (128785160); acetyl-CoA acyltransferase 1: ACAA1 (128793929).
5. Tetradecanoyl-CoA <=> trans-Tetradec-2-enoyl-CoA. Tetradecanoyl-CoA + FAD <=> trans-Tetradec-2-enoyl-CoA + FADH2 (R03990, EC 1.3.3.6, 1.3.8.7, 1.3.8.8). Catalysed by acyl-CoA oxidase: ACOX3, ACOX1; acyl-CoA dehydrogenase: 128782727, ACADM; long-chain-acyl-CoA dehydrogenase: ACADL.
6. trans-Tetradec-2-enoyl-CoA <=> (S)-3-Hydroxytetradecanoyl-CoA. (S)-3-Hydroxytetradecanoyl-CoA <=> trans-Tetradec-2-enoyl-CoA + H2O (R04740, EC 4.2.1.17). Catalysed by enoyl-CoA hydratase: ECHS1; enoyl-CoA hydratase / 3-hydroxyacyl-CoA dehydrogenase / 3,2-trans-enoyl-CoA isomerase: EHHADH; enoyl-CoA hydratase / long-chain 3-hydroxyacyl-CoA dehydrogenase: HADHA.
7. (S)-3-Hydroxytetradecanoyl-CoA <=> 3-Oxotetradecanoyl-CoA. (S)-3-Hydroxytetradecanoyl-CoA + NAD+ <=> 3-Oxotetradecanoyl-CoA + NADH (R04739, EC 1.1.1.211, 1.1.1.35). Catalysed by 3-hydroxyacyl-CoA dehydrogenase: HADH; enoyl-CoA hydratase / 3-hydroxyacyl-CoA dehydrogenase / 3,2-trans-enoyl-CoA isomerase: EHHADH; enoyl-CoA hydratase / long-chain 3-hydroxyacyl-CoA dehydrogenase: HADHA.
8. 3-Oxotetradecanoyl-CoA <=> Lauroyl-CoA + Acetyl-CoA. Lauroyl-CoA + Acetyl-CoA <=> CoA + 3-Oxotetradecanoyl-CoA (R03858, EC 2.3.1.16). Catalysed by acetyl-CoA acyltransferase 2: ACAA2; acetyl-CoA acyltransferase: HADHB; acetyl-CoA acyltransferase 1: ACAA1.
9. Lauroyl-CoA <=> 2-trans-Dodecenoyl-CoA. Lauroyl-CoA + FAD <=> 2-trans-Dodecenoyl-CoA + FADH2 (R03857, EC 1.3.3.6, 1.3.8.7, 1.3.8.8). Catalysed by acyl-CoA oxidase: ACOX3, ACOX1; acyl-CoA dehydrogenase: 128782727, ACADM; long-chain-acyl-CoA dehydrogenase: ACADL.
10. 2-trans-Dodecenoyl-CoA <=> (S)-3-Hydroxydodecanoyl-CoA. (S)-3-Hydroxydodecanoyl-CoA <=> 2-trans-Dodecenoyl-CoA + H2O (R04170, EC 4.2.1.17). Catalysed by enoyl-CoA hydratase: ECHS1; enoyl-CoA hydratase / 3-hydroxyacyl-CoA dehydrogenase / 3,2-trans-enoyl-CoA isomerase: EHHADH; enoyl-CoA hydratase / long-chain 3-hydroxyacyl-CoA dehydrogenase: HADHA.
11. (S)-3-Hydroxydodecanoyl-CoA <=> 3-Oxododecanoyl-CoA. (S)-3-Hydroxydodecanoyl-CoA + NAD+ <=> 3-Oxododecanoyl-CoA + NADH + H+ (R04741, EC 1.1.1.211, 1.1.1.35). Catalysed by 3-hydroxyacyl-CoA dehydrogenase: HADH; enoyl-CoA hydratase / 3-hydroxyacyl-CoA dehydrogenase / 3,2-trans-enoyl-CoA isomerase: EHHADH; enoyl-CoA hydratase / long-chain 3-hydroxyacyl-CoA dehydrogenase: HADHA.
12. 3-Oxododecanoyl-CoA <=> Decanoyl-CoA + Acetyl-CoA. Decanoyl-CoA + Acetyl-CoA <=> CoA + 3-Oxododecanoyl-CoA (R04742, EC 2.3.1.16). Catalysed by acetyl-CoA acyltransferase 2: ACAA2; acetyl-CoA acyltransferase: HADHB; acetyl-CoA acyltransferase 1: ACAA1.
13. Decanoyl-CoA <=> trans-Dec-2-enoyl-CoA. Decanoyl-CoA + FAD <=> trans-Dec-2-enoyl-CoA + FADH2 (R04754, EC 1.3.3.6, 1.3.8.7, 1.3.8.8). Catalysed by acyl-CoA oxidase: ACOX3, ACOX1; acyl-CoA dehydrogenase: 128782727, ACADM; long-chain-acyl-CoA dehydrogenase: ACADL.
14. trans-Dec-2-enoyl-CoA <=> (S)-Hydroxydecanoyl-CoA. (S)-Hydroxydecanoyl-CoA <=> trans-Dec-2-enoyl-CoA + H2O (R04744, EC 4.2.1.17). Catalysed by enoyl-CoA hydratase: ECHS1; enoyl-CoA hydratase / 3-hydroxyacyl-CoA dehydrogenase / 3,2-trans-enoyl-CoA isomerase: EHHADH; enoyl-CoA hydratase / long-chain 3-hydroxyacyl-CoA dehydrogenase: HADHA.
15. (S)-Hydroxydecanoyl-CoA <=> 3-Oxodecanoyl-CoA. (S)-Hydroxydecanoyl-CoA + NAD+ <=> 3-Oxodecanoyl-CoA + NADH + H+ (R04743, EC 1.1.1.211, 1.1.1.35). Catalysed by 3-hydroxyacyl-CoA dehydrogenase: HADH; enoyl-CoA hydratase / 3-hydroxyacyl-CoA dehydrogenase / 3,2-trans-enoyl-CoA isomerase: EHHADH; enoyl-CoA hydratase / long-chain 3-hydroxyacyl-CoA dehydrogenase: HADHA.
16. 3-Oxodecanoyl-CoA <=> Octanoyl-CoA + Acetyl-CoA. Octanoyl-CoA + Acetyl-CoA <=> CoA + 3-Oxodecanoyl-CoA (R03778, EC 2.3.1.16). Catalysed by acetyl-CoA acyltransferase 2: ACAA2; acetyl-CoA acyltransferase: HADHB; acetyl-CoA acyltransferase 1: ACAA1.
17. Octanoyl-CoA <=> trans-Oct-2-enoyl-CoA. Octanoyl-CoA + FAD <=> trans-Oct-2-enoyl-CoA + FADH2 (R03777, EC 1.3.3.6, 1.3.8.7, 1.3.8.8). Catalysed by acyl-CoA oxidase: ACOX3, ACOX1; acyl-CoA dehydrogenase: 128782727, ACADM; long-chain-acyl-CoA dehydrogenase: ACADL.
18. trans-Oct-2-enoyl-CoA <=> (S)-3-Hydroxyoctanoyl-CoA. (S)-3-Hydroxyoctanoyl-CoA <=> trans-Oct-2-enoyl-CoA + H2O (R04746, EC 4.2.1.17). Catalysed by enoyl-CoA hydratase: ECHS1; enoyl-CoA hydratase / 3-hydroxyacyl-CoA dehydrogenase / 3,2-trans-enoyl-CoA isomerase: EHHADH; enoyl-CoA hydratase / long-chain 3-hydroxyacyl-CoA dehydrogenase: HADHA.
19. (S)-3-Hydroxyoctanoyl-CoA <=> 3-Oxooctanoyl-CoA. (S)-3-Hydroxyoctanoyl-CoA + NAD+ <=> 3-Oxooctanoyl-CoA + NADH + H+ (R04745, EC 1.1.1.211, 1.1.1.35). Catalysed by 3-hydroxyacyl-CoA dehydrogenase: HADH; enoyl-CoA hydratase / 3-hydroxyacyl-CoA dehydrogenase / 3,2-trans-enoyl-CoA isomerase: EHHADH; enoyl-CoA hydratase / long-chain 3-hydroxyacyl-CoA dehydrogenase: HADHA.
20. 3-Oxooctanoyl-CoA <=> Hexanoyl-CoA + Acetyl-CoA. Hexanoyl-CoA + Acetyl-CoA <=> CoA + 3-Oxooctanoyl-CoA (R04747, EC 2.3.1.16). Catalysed by acetyl-CoA acyltransferase 2: ACAA2; acetyl-CoA acyltransferase: HADHB; acetyl-CoA acyltransferase 1: ACAA1.
21. Hexanoyl-CoA <=> trans-Hex-2-enoyl-CoA. Hexanoyl-CoA + FAD <=> trans-Hex-2-enoyl-CoA + FADH2 (R04751, EC 1.3.3.6, 1.3.8.1, 1.3.8.5, 1.3.8.7, 1.3.8.8). Catalysed by acyl-CoA oxidase: ACOX3, ACOX1; butyryl-CoA dehydrogenase: ACADS (128797411); acyl-CoA dehydrogenase: 128782727, ACADM; long-chain-acyl-CoA dehydrogenase: ACADL; short-chain 2-methylacyl-CoA dehydrogenase: ACADSB (128791453).
22. trans-Hex-2-enoyl-CoA <=> (S)-Hydroxyhexanoyl-CoA. (S)-Hydroxyhexanoyl-CoA <=> trans-Hex-2-enoyl-CoA + H2O (R04749, EC 4.2.1.17). Catalysed by enoyl-CoA hydratase: ECHS1; enoyl-CoA hydratase / 3-hydroxyacyl-CoA dehydrogenase / 3,2-trans-enoyl-CoA isomerase: EHHADH; enoyl-CoA hydratase / long-chain 3-hydroxyacyl-CoA dehydrogenase: HADHA.
23. (S)-Hydroxyhexanoyl-CoA <=> 3-Oxohexanoyl-CoA. (S)-Hydroxyhexanoyl-CoA + NAD+ <=> 3-Oxohexanoyl-CoA + NADH + H+ (R04748, EC 1.1.1.211, 1.1.1.35). Catalysed by 3-hydroxyacyl-CoA dehydrogenase: HADH; enoyl-CoA hydratase / 3-hydroxyacyl-CoA dehydrogenase / 3,2-trans-enoyl-CoA isomerase: EHHADH; enoyl-CoA hydratase / long-chain 3-hydroxyacyl-CoA dehydrogenase: HADHA.
24. 3-Oxohexanoyl-CoA <=> Butanoyl-CoA + Acetyl-CoA. Acetyl-CoA + Butanoyl-CoA <=> CoA + 3-Oxohexanoyl-CoA (R01177, EC 2.3.1.16, 2.3.1.9). Catalysed by acetyl-CoA C-acetyltransferase: ACAT1 (128782233), ACAT2 (128785496); acetyl-CoA acyltransferase 2: ACAA2; acetyl-CoA acyltransferase: HADHB; acetyl-CoA acyltransferase 1: ACAA1.
25. Butanoyl-CoA <=> Crotonoyl-CoA. Butanoyl-CoA + FAD <=> FADH2 + Crotonoyl-CoA (R01175, EC 1.3.3.6, 1.3.8.1, 1.3.8.7). Catalysed by acyl-CoA oxidase: ACOX3, ACOX1; butyryl-CoA dehydrogenase: ACADS; acyl-CoA dehydrogenase: 128782727, ACADM; short-chain 2-methylacyl-CoA dehydrogenase: ACADSB.
26. Crotonoyl-CoA <=> (S)-3-Hydroxybutanoyl-CoA. (S)-3-Hydroxybutanoyl-CoA <=> Crotonoyl-CoA + H2O (R03026, EC 4.2.1.17). Catalysed by enoyl-CoA hydratase: ECHS1; enoyl-CoA hydratase / 3-hydroxyacyl-CoA dehydrogenase / 3,2-trans-enoyl-CoA isomerase: EHHADH; enoyl-CoA hydratase / long-chain 3-hydroxyacyl-CoA dehydrogenase: HADHA.
27. (S)-3-Hydroxybutanoyl-CoA <=> Acetoacetyl-CoA. (S)-3-Hydroxybutanoyl-CoA + NAD+ <=> Acetoacetyl-CoA + NADH + H+ (R01975, EC 1.1.1.35). Catalysed by 3-hydroxyacyl-CoA dehydrogenase: HADH; enoyl-CoA hydratase / 3-hydroxyacyl-CoA dehydrogenase / 3,2-trans-enoyl-CoA isomerase: EHHADH.
28. Acetoacetyl-CoA <=> Acetyl-CoA. 2 Acetyl-CoA <=> CoA + Acetoacetyl-CoA (R00238, EC 2.3.1.16, 2.3.1.9). Catalysed by acetyl-CoA C-acetyltransferase: ACAT1, ACAT2; acetyl-CoA acyltransferase 2: ACAA2; acetyl-CoA acyltransferase: HADHB; acetyl-CoA acyltransferase 1: ACAA1.

[Fatty acid elongation in mitochondria (module M00085, complete in this genome)]
1. Acyl-CoA + Acetyl-CoA => 3-Oxoacyl-CoA. Acyl-CoA + Acetyl-CoA <=> CoA + 3-Oxoacyl-CoA (R00391, EC 2.3.1.16). Catalysed by acetyl-CoA acyltransferase 2: ACAA2; acetyl-CoA acyltransferase: HADHB.
2. 3-Oxoacyl-CoA => (3S)-3-Hydroxyacyl-CoA. (3S)-3-Hydroxyacyl-CoA + NAD+ <=> 3-Oxoacyl-CoA + NADH + H+ (R01778, EC 1.1.1.211, 1.1.1.35). Catalysed by 3-hydroxyacyl-CoA dehydrogenase: HADH; enoyl-CoA hydratase / long-chain 3-hydroxyacyl-CoA dehydrogenase: HADHA.
3. (3S)-3-Hydroxyacyl-CoA => trans-2,3-Dehydroacyl-CoA. (3S)-3-Hydroxyacyl-CoA <=> trans-2,3-Dehydroacyl-CoA + H2O (R02685, EC 4.2.1.17). Catalysed by enoyl-CoA hydratase: ECHS1; enoyl-CoA hydratase / long-chain 3-hydroxyacyl-CoA dehydrogenase: HADHA.
4. trans-2,3-Dehydroacyl-CoA => Acyl-CoA. Acyl-CoA + NADP+ <=> trans-2,3-Dehydroacyl-CoA + NADPH + H+ (R07162, EC 1.3.1.38). Catalysed by mitochondrial enoyl-[acyl-carrier protein] reductase / trans-2-enoyl-CoA reductase: MECR.
5. From the substrate of step 1: Butanoyl-CoA + Acetyl-CoA <=> 3-Oxohexanoyl-CoA. Reaction R01177 (ACAT1, ACAT2, ACAA2, HADHB, ACAA1), as in step 24 of module M00087.
6. 3-Oxohexanoyl-CoA <=> (S)-Hydroxyhexanoyl-CoA. Reaction R04748 (HADH, EHHADH, HADHA), as in step 23 of module M00087.
7. (S)-Hydroxyhexanoyl-CoA <=> trans-Hex-2-enoyl-CoA. Reaction R04749 (ECHS1, EHHADH, HADHA), as in step 22 of module M00087.
8. trans-Hex-2-enoyl-CoA <=> Hexanoyl-CoA. trans-Hex-2-enoyl-CoA + NADPH + H+ <=> Hexanoyl-CoA + NADP+ (R06985, EC 1.3.1.38). Catalysed by mitochondrial enoyl-[acyl-carrier protein] reductase / trans-2-enoyl-CoA reductase: MECR.
9. Hexanoyl-CoA + Acetyl-CoA <=> 3-Oxooctanoyl-CoA. Reaction R04747 (ACAA2, HADHB, ACAA1), as in step 20 of module M00087.
10. 3-Oxooctanoyl-CoA <=> (S)-3-Hydroxyoctanoyl-CoA. Reaction R04745 (HADH, EHHADH, HADHA), as in step 19 of module M00087.
11. (S)-3-Hydroxyoctanoyl-CoA <=> trans-Oct-2-enoyl-CoA. Reaction R04746 (ECHS1, EHHADH, HADHA), as in step 18 of module M00087.
12. trans-Oct-2-enoyl-CoA <=> Octanoyl-CoA. Octanoyl-CoA + NADP+ <=> trans-Oct-2-enoyl-CoA + NADPH + H+ (R03776, EC 1.3.1.38). Catalysed by mitochondrial enoyl-[acyl-carrier protein] reductase / trans-2-enoyl-CoA reductase: MECR.
13. Octanoyl-CoA + Acetyl-CoA <=> 3-Oxodecanoyl-CoA. Reaction R03778 (ACAA2, HADHB, ACAA1), as in step 16 of module M00087.
14. 3-Oxodecanoyl-CoA <=> (S)-Hydroxydecanoyl-CoA. Reaction R04743 (HADH, EHHADH, HADHA), as in step 15 of module M00087.
15. (S)-Hydroxydecanoyl-CoA <=> trans-Dec-2-enoyl-CoA. Reaction R04744 (ECHS1, EHHADH, HADHA), as in step 14 of module M00087.
16. trans-Dec-2-enoyl-CoA <=> Decanoyl-CoA. Decanoyl-CoA + NADP+ <=> trans-Dec-2-enoyl-CoA + NADPH + H+ (R04753, EC 1.3.1.38). Catalysed by mitochondrial enoyl-[acyl-carrier protein] reductase / trans-2-enoyl-CoA reductase: MECR.
17. Decanoyl-CoA + Acetyl-CoA <=> 3-Oxododecanoyl-CoA. Reaction R04742 (ACAA2, HADHB, ACAA1), as in step 12 of module M00087.
18. 3-Oxododecanoyl-CoA <=> (S)-3-Hydroxydodecanoyl-CoA. Reaction R04741 (HADH, EHHADH, HADHA), as in step 11 of module M00087.
19. (S)-3-Hydroxydodecanoyl-CoA <=> 2-trans-Dodecenoyl-CoA. Reaction R04170 (ECHS1, EHHADH, HADHA), as in step 10 of module M00087.
20. 2-trans-Dodecenoyl-CoA <=> Lauroyl-CoA. Lauroyl-CoA + NADP+ <=> 2-trans-Dodecenoyl-CoA + NADPH + H+ (R03856, EC 1.3.1.38). Catalysed by mitochondrial enoyl-[acyl-carrier protein] reductase / trans-2-enoyl-CoA reductase: MECR.
21. Lauroyl-CoA + Acetyl-CoA <=> 3-Oxotetradecanoyl-CoA. Reaction R03858 (ACAA2, HADHB, ACAA1), as in step 8 of module M00087.
22. 3-Oxotetradecanoyl-CoA <=> (S)-3-Hydroxytetradecanoyl-CoA. Reaction R04739 (HADH, EHHADH, HADHA), as in step 7 of module M00087.
23. (S)-3-Hydroxytetradecanoyl-CoA <=> trans-Tetradec-2-enoyl-CoA. Reaction R04740 (ECHS1, EHHADH, HADHA), as in step 6 of module M00087.
24. trans-Tetradec-2-enoyl-CoA <=> Tetradecanoyl-CoA. Tetradecanoyl-CoA + NADP+ <=> trans-Tetradec-2-enoyl-CoA + NADPH + H+ (R03989, EC 1.3.1.38). Catalysed by mitochondrial enoyl-[acyl-carrier protein] reductase / trans-2-enoyl-CoA reductase: MECR.
25. Tetradecanoyl-CoA + Acetyl-CoA <=> 3-Oxopalmitoyl-CoA. Reaction R03991 (ACAA2, HADHB, ACAA1), as in step 4 of module M00087.
26. 3-Oxopalmitoyl-CoA <=> (S)-3-Hydroxyhexadecanoyl-CoA. Reaction R04737 (HADH, EHHADH, HADHA), as in step 3 of module M00087.
27. (S)-3-Hydroxyhexadecanoyl-CoA <=> trans-Hexadec-2-enoyl-CoA. Reaction R04738 (ECHS1, EHHADH, HADHA), as in step 2 of module M00087.
28. trans-Hexadec-2-enoyl-CoA <=> Palmitoyl-CoA. Palmitoyl-CoA + NADP+ <=> trans-Hexadec-2-enoyl-CoA + NADPH + H+ (R01278, EC 1.3.1.38). Catalysed by mitochondrial enoyl-[acyl-carrier protein] reductase / trans-2-enoyl-CoA reductase: MECR.

[Lysine degradation, lysine => saccharopine => acetoacetyl-CoA (module M00032, complete in this genome)]
1. L-Lysine <=> N6-(L-1,3-Dicarboxypropyl)-L-lysine. N6-(L-1,3-Dicarboxypropyl)-L-lysine + NADP+ + H2O <=> L-Lysine + 2-Oxoglutarate + NADPH + H+ (R00716, EC 1.5.1.8). Catalysed by alpha-aminoadipic semialdehyde synthase: AASS (128788352).
2. N6-(L-1,3-Dicarboxypropyl)-L-lysine <=> L-2-Aminoadipate 6-semialdehyde. N6-(L-1,3-Dicarboxypropyl)-L-lysine + NAD+ + H2O <=> L-Glutamate + L-2-Aminoadipate 6-semialdehyde + NADH + H+ (R02313, EC 1.5.1.9). Catalysed by alpha-aminoadipic semialdehyde synthase: AASS.
3. L-2-Aminoadipate 6-semialdehyde <=> L-2-Aminoadipate. L-2-Aminoadipate 6-semialdehyde + NAD+ + H2O <=> L-2-Aminoadipate + NADH + H+ (R03102, EC 1.2.1.31). Catalysed by aldehyde dehydrogenase family 7 member A1: ALDH7A1 (128782333). Alternatively: L-2-Aminoadipate 6-semialdehyde + NADP+ + H2O <=> L-2-Aminoadipate + NADPH + H+ (R03103, EC 1.2.1.31). Catalysed by aldehyde dehydrogenase family 7 member A1: ALDH7A1.
4. L-2-Aminoadipate <=> 2-Oxoadipate. L-2-Aminoadipate + 2-Oxoglutarate <=> 2-Oxoadipate + L-Glutamate (R01939, EC 2.6.1.39). Catalysed by kynurenine/2-aminoadipate aminotransferase: AADAT (128786877).
5. 2-Oxoadipate + Enzyme N6-(lipoyl)lysine => [Dihydrolipoyllysine-residue succinyltransferase] S-glutaryldihydrolipoyllysine. 2-Oxoadipate + Enzyme N6-(lipoyl)lysine <=> [Dihydrolipoyllysine-residue succinyltransferase] S-glutaryldihydrolipoyllysine + CO2 (R01940, EC 1.2.4.-). Catalysed by 2-oxoadipate dehydrogenase E1 component: DHTKD1 (128788088). Alternatively: 2-Oxoadipate + Thiamin diphosphate <=> 4-Carboxy-1-hydroxybutyryl-ThPP + CO2 (R13166, EC 1.2.4.-). Catalysed by 2-oxoadipate dehydrogenase E1 component: DHTKD1. Then: 4-Carboxy-1-hydroxybutyryl-ThPP + Enzyme N6-(lipoyl)lysine <=> [Dihydrolipoyllysine-residue succinyltransferase] S-glutaryldihydrolipoyllysine + Thiamin diphosphate (R13167, EC 1.2.4.-). Catalysed by 2-oxoadipate dehydrogenase E1 component: DHTKD1.
6. [Dihydrolipoyllysine-residue succinyltransferase] S-glutaryldihydrolipoyllysine => Glutaryl-CoA. Glutaryl-CoA + Enzyme N6-(dihydrolipoyl)lysine <=> CoA + [Dihydrolipoyllysine-residue succinyltransferase] S-glutaryldihydrolipoyllysine (R02571, EC 2.3.1.61). Catalysed by 2-oxoglutarate dehydrogenase E2 component (dihydrolipoamide succinyltransferase): DLST (128789254).
  Alternative to steps 5-6: 2-Oxoadipate <=> Glutaryl-CoA. 2-Oxoadipate + CoA + NAD+ <=> Glutaryl-CoA + CO2 + NADH + H+ (R01933, EC 1.2.1.-). Catalysed by dihydrolipoyl dehydrogenase: DLD (128788346); 2-oxoglutarate dehydrogenase E2 component (dihydrolipoamide succinyltransferase): DLST; 2-oxoadipate dehydrogenase E1 component: DHTKD1.
7. New starting compound: Enzyme N6-(dihydrolipoyl)lysine <=> Enzyme N6-(lipoyl)lysine. Enzyme N6-(dihydrolipoyl)lysine + NAD+ <=> Enzyme N6-(lipoyl)lysine + NADH + H+ (R07618, EC 1.8.1.4). Catalysed by dihydrolipoyl dehydrogenase: DLD.
8. From the product of step 6: Glutaryl-CoA <=> Crotonoyl-CoA. Glutaryl-CoA + Electron-transferring flavoprotein <=> Crotonoyl-CoA + Reduced electron-transferring flavoprotein + CO2 (R02488, EC 1.3.8.6). Catalysed by glutaryl-CoA dehydrogenase: GCDH (128782621).
9. Crotonoyl-CoA <=> (S)-3-Hydroxybutanoyl-CoA. Reaction R03026 (ECHS1, EHHADH, HADHA), as in step 26 of module M00087.
10. (S)-3-Hydroxybutanoyl-CoA <=> Acetoacetyl-CoA. Reaction R01975 (HADH, EHHADH), as in step 27 of module M00087.

[Deoxyribonucleotide biosynthesis, ADP/GDP/CDP/UDP => dATP/dGTP/dCTP/dUTP (module M00053, complete in this genome)]
1. ADP <=> dADP. dADP + Thioredoxin disulfide + H2O <=> Thioredoxin + ADP (R02017, EC 1.17.4.1). Catalysed by ribonucleoside-diphosphate reductase subunit M1: RRM1 (128783509); ribonucleoside-diphosphate reductase subunit M2: RRM2 (128785508), RRM2B (128793666).
2. dADP <=> dATP. ATP + dADP <=> ADP + dATP (R01137, EC 2.7.4.6). Catalysed by nucleoside-diphosphate kinase: NME1 (128797797).
3. New starting compound: GDP <=> dGDP. dGDP + Thioredoxin disulfide + H2O <=> GDP + Thioredoxin (R02019, EC 1.17.4.1). Catalysed by ribonucleoside-diphosphate reductase subunit M1: RRM1; ribonucleoside-diphosphate reductase subunit M2: RRM2, RRM2B.
4. dGDP <=> dGTP. ATP + dGDP <=> ADP + dGTP (R01857, EC 2.7.4.6). Catalysed by nucleoside-diphosphate kinase: NME1.
5. New starting compound: CDP <=> dCDP. dCDP + Thioredoxin disulfide + H2O <=> Thioredoxin + CDP (R02024, EC 1.17.4.1). Catalysed by ribonucleoside-diphosphate reductase subunit M1: RRM1; ribonucleoside-diphosphate reductase subunit M2: RRM2, RRM2B.
6. dCDP <=> dCTP. ATP + dCDP <=> ADP + dCTP (R02326, EC 2.7.4.6). Catalysed by nucleoside-diphosphate kinase: NME1.
7. New starting compound: UDP <=> dUDP. dUDP + Thioredoxin disulfide + H2O <=> Thioredoxin + UDP (R02018, EC 1.17.4.1). Catalysed by ribonucleoside-diphosphate reductase subunit M1: RRM1; ribonucleoside-diphosphate reductase subunit M2: RRM2, RRM2B.
8. dUDP <=> dUTP. ATP + dUDP <=> ADP + dUTP (R02331, EC 2.7.4.6). Catalysed by nucleoside-diphosphate kinase: NME1.

[N-glycan biosynthesis, complex type (module M00075, complete in this genome)]
1. (GlcNAc)3 (Man)5 (Asn)1 <=> (GlcNAc)3 (Man)3 (Asn)1. G00013 + 2 H2O <=> G00014 + 2 alpha-D-Mannose (R05984, EC 3.2.1.114). Catalysed by alpha-mannosidase II: MAN2A1 (128781895), MAN2A2 (128794733).
2. (GlcNAc)3 (Man)3 (Asn)1 <=> (GlcNAc)4 (Man)3 (Asn)1. UDP-N-acetyl-D-glucosamine + G00014 <=> UDP + G00015 (R05985, EC 2.4.1.143). Catalysed by alpha-1,6-mannosyl-glycoprotein beta-1,2-N-acetylglucosaminyltransferase: MGAT2 (128790243).
3. (GlcNAc)4 (Man)3 (Asn)1 <=> (GlcNAc)5 (Man)3 (Asn)1. UDP-N-acetyl-D-glucosamine + G00015 <=> UDP + G00019 (R05986, EC 2.4.1.144). Catalysed by beta-1,4-mannosyl-glycoprotein beta-1,4-N-acetylglucosaminyltransferase: MGAT3 (128788333).
4. From the product of step 2: (GlcNAc)4 (Man)3 (Asn)1 <=> (GlcNAc)5 (Man)3 (Asn)1. UDP-N-acetyl-D-glucosamine + G00015 <=> UDP + G00020 (R05987, EC 2.4.1.145). Catalysed by alpha-1,3-mannosylglycoprotein beta-1,4-N-acetylglucosaminyltransferase A/B: MGAT4A (128784668), MGAT4D (128786954), MGAT4B (128795620).
5. (GlcNAc)5 (Man)3 (Asn)1 <=> (GlcNAc)6 (Man)3 (Asn)1. UDP-N-acetyl-D-glucosamine + G00020 <=> UDP + G00021 (R05991, EC 2.4.1.155). Catalysed by mannosyl alpha-1,6-glycoprotein beta-1,6-N-acetyl-glucosaminyltransferase, isozyme B: MGAT5B (128797460).
6. (GlcNAc)6 (Man)3 (Asn)1 <=> (GlcNAc)7 (Man)3 (Asn)1. UDP-N-acetyl-D-glucosamine + G00021 <=> UDP + G00022 (R05992, EC 2.4.1.201). Catalysed by alpha-1,3-mannosylglycoprotein beta-1,4-N-acetylglucosaminyltransferase C: MGAT4C (128788277), 128799664.
7. From the product of step 2: (GlcNAc)4 (Man)3 (Asn)1 <=> Core fucose. GDP-L-fucose + G00015 <=> GDP + Core fucose (R05988, EC 2.4.1.68). Catalysed by glycoprotein 6-alpha-L-fucosyltransferase: FUT8 (128789935).
8. Core fucose <=> (Gal)2 (GlcNAc)4 (LFuc)1 (Man)3 (Asn)1. 2 UDP-D-galactose + Core fucose <=> 2 UDP + G00017 (R05989, EC 2.4.1.38). Catalysed by beta-1,4-galactosyltransferase 1: B4GALT1 (128781757); beta-1,4-galactosyltransferase 2: B4GALT2 (128792017); beta-1,4-galactosyltransferase 3: 128783855, B4GALT3 (128801236).
9. (Gal)2 (GlcNAc)4 (LFuc)1 (Man)3 (Asn)1 <=> DS 3. Reaction R05990.

[Heparan sulfate degradation (module M00078, complete in this genome)]
1. Heparan sulfate <=> (GlcA)2 (GlcN)1 (GlcNAc)1 (LIdoA)1 (S)4. Heparan sulfate + H2O <=> Heparan sulfate + G13034 (R07811, EC 3.2.1.166, 3.2.1.-). Catalysed by heparanase: HPSE (128786851); heparanase 2: HPSE2 (128791359).
2. (GlcA)2 (GlcN)1 (GlcNAc)1 (LIdoA)1 (S)4 <=> (GlcA)2 (GlcN)1 (GlcNAc)1 (LIdoA)1 (S)3. G13034 + H2O <=> G13035 + Sulfate (R07812, EC 3.1.6.13). Catalysed by iduronate 2-sulfatase: IDS (128795356).
3. (GlcA)2 (GlcN)1 (GlcNAc)1 (LIdoA)1 (S)3 <=> (GlcA)2 (GlcN)1 (GlcNAc)1 (S)3. G13035 + H2O <=> G13036 + L-Iduronic acid (R07813, EC 3.2.1.76). Catalysed by L-iduronidase: IDUA (128802395).
4. (GlcA)2 (GlcN)1 (GlcNAc)1 (S)3 <=> (GlcA)2 (GlcN)1 (GlcNAc)1 (S)2. G13036 + H2O <=> G13037 + Sulfate (R07814, EC 3.10.1.1). Catalysed by N-sulfoglucosamine sulfohydrolase: SGSH (128797663).
5. (GlcA)2 (GlcN)1 (GlcNAc)1 (S)2 <=> (GlcA)2 (GlcNAc)2 (S)2. Acetyl-CoA + G13037 <=> CoA + G13038 (R07815, EC 2.3.1.78). Catalysed by heparan-alpha-glucosaminide N-acetyltransferase: HGSNAT (128786780).
6. (GlcA)2 (GlcNAc)2 (S)2 <=> (GlcA)2 (GlcNAc)1 (S)2. G13038 + H2O <=> G13039 + N-Acetyl-D-glucosamine (R07816, EC 3.2.1.50). Catalysed by alpha-N-acetylglucosaminidase: NAGLU (128800354).
7. (GlcA)2 (GlcNAc)1 (S)2 <=> (GlcA)2 (GlcNAc)1 (S)1. Reaction R07817.
8. (GlcA)2 (GlcNAc)1 (S)1 <=> (GlcA)1 (GlcNAc)1 (S)1. G13040 + H2O <=> G09660 + D-Glucuronate (R07818, EC 3.2.1.31). Catalysed by beta-glucuronidase: GUSB (128798001).
9. (GlcA)1 (GlcNAc)1 (S)1 <=> (GlcA)1 (GlcNAc)1. G09660 + H2O <=> G02632 + Sulfate (R07819, EC 3.1.6.14). Catalysed by N-acetylglucosamine-6-sulfatase: GNS (128787782).

[Leucine degradation, leucine => acetoacetate + acetyl-CoA (module M00036, complete in this genome)]
1. L-Leucine <=> 4-Methyl-2-oxopentanoate. Reaction R01090.
2. 4-Methyl-2-oxopentanoate + Enzyme N6-(lipoyl)lysine => [Dihydrolipoyllysine-residue (2-methylpropanoyl)transferase] S-(3-methylbutanoyl)dihydrolipoyllysine. 4-Methyl-2-oxopentanoate + Thiamin diphosphate <=> 3-Methyl-1-hydroxybutyl-ThPP + CO2 (R07601, EC 1.2.4.4). Catalysed by 2-oxoisovalerate dehydrogenase E1 component subunit alpha: BCKDHA (128802264). Then: 3-Methyl-1-hydroxybutyl-ThPP + Enzyme N6-(lipoyl)lysine <=> [Dihydrolipoyllysine-residue (2-methylpropanoyl)transferase] S-(3-methylbutanoyl)dihydrolipoyllysine + Thiamin diphosphate (R07602, EC 1.2.4.4). Catalysed by 2-oxoisovalerate dehydrogenase E1 component subunit alpha: BCKDHA.
3. [Dihydrolipoyllysine-residue (2-methylpropanoyl)transferase] S-(3-methylbutanoyl)dihydrolipoyllysine <=> 3-Methylbutanoyl-CoA + Enzyme N6-(dihydrolipoyl)lysine. 3-Methylbutanoyl-CoA + Enzyme N6-(dihydrolipoyl)lysine <=> CoA + [Dihydrolipoyllysine-residue (2-methylpropanoyl)transferase] S-(3-methylbutanoyl)dihydrolipoyllysine (R04097, EC 2.3.1.168). Catalysed by 2-oxoisovalerate dehydrogenase E2 component (dihydrolipoyl transacylase): DBT (128792557).
4. Enzyme N6-(dihydrolipoyl)lysine <=> Enzyme N6-(lipoyl)lysine. Reaction R07618 (DLD), as in step 7 of module M00032.
5. From the product of step 3: 3-Methylbutanoyl-CoA <=> 3-Methylcrotonyl-CoA. 3-Methylbutanoyl-CoA + FAD <=> 3-Methylcrotonyl-CoA + FADH2 (R04095, EC 1.3.8.7). Catalysed by acyl-CoA dehydrogenase: 128782727, ACADM.
6. 3-Methylcrotonyl-CoA <=> 3-Methylglutaconyl-CoA. Reaction R04138.
